Lactobacillus reuteri strain 117w (Tjmoutinho/Lactobacillus): Phenylalanine metabolism
Organism: Limosilactobacillus reuteri
5 reactions and 4 genes.
The model file names no subsystems; reactions are grouped by the subsystem or pathway that their identifiers have in BiGG, VMH, KEGG or MetaCyc, so a group may be only a fragment of its pathway.

- H2O + H+ + 2-Phenylacetamide <=> NH3 + PACT in the cytosol. 2-phenylacetamide amidohydrolase (EC 3.5.1.4), encoded by 1598_._323_._peg_._809.
- NAD + CoA + Acetaldehyde <=> NADH + Acetyl-CoA + H+ in the cytosol. acetaldehyde:NAD+ oxidoreductase (CoA-acetylating) (EC 1.2.1.10), encoded by 1598_._323_._peg_._784.
- H2O + 2-Hydroxy-6-oxonona-2,4-diene-1,9-dioate => Succinate + H+ + Oxopent-4-enoate in the cytosol. 2-Hydroxy-6-oxonona-2,4-diene-1,9-dioate succinylhydrolase (EC 3.7.1.-, 3.7.1.14), encoded by 1598_._323_._peg_._96.
- H2O + 2-Hydroxy-6-ketononatrienedioate => H+ + Fumarate + Oxopent-4-enoate in the cytosol. 2-hydroxy-6-ketononotrienedioate hydrolase (EC 3.7.1.-, 3.7.1.14), encoded by 1598_._323_._peg_._96.
- NAD + 4 H+ + (3S)-3-Hydroxyadipyl-CoA <=> NADH + 3-Oxoadipyl-CoA in the cytosol. (S)-3-hydroxyacyl-CoA:NAD+ oxidoreductase (EC 1.1.1.157, 1.1.1.35), encoded by 1598_._323_._peg_._254 or 1598_._323_._peg_._254.

Genes: 1598_._323_._peg_._809, 1598_._323_._peg_._784, 1598_._323_._peg_._96, 1598_._323_._peg_._254